Citric acid cycle in Streptococcus mitis bv 2 str SK95
Subsystem of AGORA2 Streptococcus mitis bv 2 str SK95, a genome-scale metabolic model of Streptococcus mitis bv 2 str SK95, version 2.01. It holds 4 reactions and 4 genes.

1. fumarate reductase, EC 1.3.99.1
   2-Demethylmenaquinol 8 + Fumarate => 2-Demethylmenaquinone 8 + Succinate  (cytosol)

2. fumarate reductase, EC 1.3.99.1
   Fumarate + Ubiquinol-8 => Ubiquinone-8 + Succinate  (cytosol)

3. Oxaloacetate synthase, reversible, EC 2.3.3.1, 2.3.3.3, 4.1.3.7
   Citrate + CoA + H+ <=> Acetyl-CoA + H2O + Oxaloacetate  (cytosol)
   Genes: WP_001233220.1 or HMPREF9965_RS02740

4. ITP oxaloacetate carboxy lyase adding ITP phosphoenolpyruvate forming, irreversible
   ITP(3-) + Oxaloacetate => CO2 + IDP(3-) + Phosphoenolpyruvate  (cytosol)
   Genes: WP_001274053.1 or HMPREF9965_RS08945

Genes: WP_001274053.1, HMPREF9965_RS08945, WP_001233220.1, HMPREF9965_RS02740